One subsystem of Path2Models BMID000000140287, a genome-scale metabolic model of Saccharomonospora viridis (strain ATCC 15386 / DSM 43017 / JCM 3036 / NBRC 12207 / P101): 4 reactions and 4 genes.
The model assigns no subsystems; reactions are grouped by the KEGG pathway of their KEGG reaction, so a group may be only a fragment of its pathway. Arrows are two-way because the pipeline did not curate directions.

1. farnesyl-diphosphate:farnesyl-diphosphate farnesyltransferase, EC 2.5.1.-, 2.5.1.103, 2.5.1.21, 2.5.1.96
   2 Farnesyl diphosphate ⇌ diphosphate(3-) + presqualene diphosphate  (intracellular)
   Genes: MetaCyc_GHAV_2298_MONOMER or MetaCyc_GHAV_2299_MONOMER

2. presqualene-diphosphate diphosphate-lyase (reducing, squalene-forming), EC 1.3.1.-, 1.3.1.96, 2.5.1.21
   H(+) + presqualene diphosphate + NADPH ⇌ diphosphate(3-) + squalene + NADP(+)  (intracellular)
   Genes: MetaCyc_GHAV_2298_MONOMER or MetaCyc_GHAV_2299_MONOMER

3. squalene mutase (cyclizing), EC 5.4.99.17
   squalene ⇌ hop-22(29)-ene  (intracellular)
   Genes: Svir_23080 or MetaCyc_GHAV_2295_MONOMER

4. squalene mutase (cyclizing), EC 4.2.1.129, 5.4.99.17
   H2O + squalene ⇌ hopan-22-ol  (intracellular)
   Genes: Svir_23080

Genes: Svir_23080, MetaCyc_GHAV_2295_MONOMER, MetaCyc_GHAV_2298_MONOMER, MetaCyc_GHAV_2299_MONOMER

Subsystem: Sesquiterpenoid and triterpenoid biosynthesis